H_sapiens_RECON1 (ankueken/SCC): CYP Metabolism
Organism: an organism or community that the file does not name
39 reactions and 23 genes.

- 3'-Phosphoadenylyl sulfate [cytosol] + 4nph c [cytosol] + Enzyme_GPR_677 => Enzyme_GPR_677_complex. 4-Nitrophenol Sulfotransferase, encoded by 6799_AT1 or 6817_AT3 or 6799_AT2 or 6818_AT2 or 6817_AT2 or 6818_AT1 or 6817_AT1 or 6817_AT4 or 6818_AT3 or 6817_AT5.
- Enzyme_GPR_677_complex => 3'-Phosphoadenylyl sulfate [cytosol] + 4nph c [cytosol] + Enzyme_GPR_677. 4NPHSULT_k1, encoded by 6799_AT1 or 6817_AT3 or 6799_AT2 or 6818_AT2 or 6817_AT2 or 6818_AT1 or 6817_AT1 or 6817_AT4 or 6818_AT3 or 6817_AT5.
- O2 [cytosol] + H+ [cytosol] + Nicotinamide adenine dinucleotide phosphate - reduced [cytosol] + 4nph c [cytosol] + Enzyme_GPR_157 => Enzyme_GPR_157_complex. Cytochrome P450 2E1, encoded by 1571_AT1.
- Enzyme_GPR_157_complex => O2 [cytosol] + H+ [cytosol] + Nicotinamide adenine dinucleotide phosphate - reduced [cytosol] + 4nph c [cytosol] + Enzyme_GPR_157. P4502E1_k1, encoded by 1571_AT1.
- Enzyme_GPR_157_complex => H2O [cytosol] + 24nph c [cytosol] + Nicotinamide adenine dinucleotide phosphate [cytosol] + Enzyme_GPR_157. Cytochrome P450 2E1, encoded by 1571_AT1.
- Enzyme_GPR_677_complex => H+ [cytosol] + Adenosine 3',5'-bisphosphate [cytosol] + 4nphsf c [cytosol] + Enzyme_GPR_677. 4-Nitrophenol Sulfotransferase, encoded by 6799_AT1 or 6817_AT3 or 6799_AT2 or 6818_AT2 or 6817_AT2 or 6818_AT1 or 6817_AT1 or 6817_AT4 or 6818_AT3 or 6817_AT5.
- O2 [cytosol] + H+ [cytosol] + Nicotinamide adenine dinucleotide phosphate - reduced [cytosol] + Tetradecanoate (n-C14:0) [cytosol] + Enzyme_GPR_161 => Enzyme_GPR_161_complex. Fatty acid omega-hydroxylase, encoded by 1579_AT1.
- Enzyme_GPR_161_complex => O2 [cytosol] + H+ [cytosol] + Nicotinamide adenine dinucleotide phosphate - reduced [cytosol] + Tetradecanoate (n-C14:0) [cytosol] + Enzyme_GPR_161. FAH2_k1, encoded by 1579_AT1.
- O2 [cytosol] + H+ [cytosol] + Nicotinamide adenine dinucleotide phosphate - reduced [cytosol] + Hexadecanoate (n-C16:0) [cytosol] + Enzyme_GPR_161 => Enzyme_GPR_161_complex. Fatty acid omega-hydroxylase (EC 1.14.13.), encoded by 1579_AT1.
- Enzyme_GPR_161_complex => H2O [cytosol] + Nicotinamide adenine dinucleotide phosphate [cytosol] + Whttdca c [cytosol] + Enzyme_GPR_161. Fatty acid omega-hydroxylase, encoded by 1579_AT1.
- Enzyme_GPR_161_complex => O2 [cytosol] + H+ [cytosol] + Nicotinamide adenine dinucleotide phosphate - reduced [cytosol] + Hexadecanoate (n-C16:0) [cytosol] + Enzyme_GPR_161. FAH3_k1 (EC 1.14.13.), encoded by 1579_AT1.
- Enzyme_GPR_161_complex => H2O [cytosol] + Nicotinamide adenine dinucleotide phosphate [cytosol] + Whhdca c [cytosol] + Enzyme_GPR_161. Fatty acid omega-hydroxylase (EC 1.14.13.), encoded by 1579_AT1.
- O2 [cytosol] + H+ [cytosol] + Nicotinamide adenine dinucleotide phosphate - reduced [cytosol] + Coumarin c [cytosol] + Enzyme_GPR_150 => Enzyme_GPR_150_complex. Cytochrome P450 2A6, encoded by 1553_AT1 or 1548_AT1.
- Enzyme_GPR_150_complex => O2 [cytosol] + H+ [cytosol] + Nicotinamide adenine dinucleotide phosphate - reduced [cytosol] + Coumarin c [cytosol] + Enzyme_GPR_150. P4502A6_k1, encoded by 1553_AT1 or 1548_AT1.
- Enzyme_GPR_150_complex => H2O [cytosol] + Nicotinamide adenine dinucleotide phosphate [cytosol] + Hcoumarin c [cytosol] + Enzyme_GPR_150. Cytochrome P450 2A6, encoded by 1553_AT1 or 1548_AT1.
- 0.5 O2 [cytosol] + H+ [cytosol] + Nicotinamide adenine dinucleotide phosphate - reduced [cytosol] + Antipyrene c [cytosol] + Enzyme_GPR_155 => Enzyme_GPR_155_complex. Cytochrome P450 2C18, encoded by 1562_AT1.
- Enzyme_GPR_155_complex => 0.5 O2 [cytosol] + H+ [cytosol] + Nicotinamide adenine dinucleotide phosphate - reduced [cytosol] + Antipyrene c [cytosol] + Enzyme_GPR_155. P4502C18_k1, encoded by 1562_AT1.
- Enzyme_GPR_155_complex => Nicotinamide adenine dinucleotide phosphate [cytosol] + Methanol [cytosol] + Dmantipyrine c [cytosol] + Enzyme_GPR_155. Cytochrome P450 2C18, encoded by 1562_AT1.
- O2 [cytosol] + H+ [cytosol] + Nicotinamide adenine dinucleotide phosphate - reduced [cytosol] + Omeprazole c [cytosol] + Enzyme_GPR_151 => Enzyme_GPR_151_complex. Cytochrome P450 2C19, encoded by 1557_AT1.
- Enzyme_GPR_151_complex => O2 [cytosol] + H+ [cytosol] + Nicotinamide adenine dinucleotide phosphate - reduced [cytosol] + Omeprazole c [cytosol] + Enzyme_GPR_151. P4502C19_k1, encoded by 1557_AT1.
- Enzyme_GPR_151_complex => H2O [cytosol] + Nicotinamide adenine dinucleotide phosphate [cytosol] + 5homeprazole c [cytosol] + Enzyme_GPR_151. Cytochrome P450 2C19, encoded by 1557_AT1.
- O2 [cytosol] + H+ [cytosol] + Nicotinamide adenine dinucleotide phosphate - reduced [cytosol] + Taxol c [cytosol] + Enzyme_GPR_152 => Enzyme_GPR_152_complex. Cytochrome P450 2C8, encoded by 1558_AT1 or 1558_AT2.
- Enzyme_GPR_152_complex => O2 [cytosol] + H+ [cytosol] + Nicotinamide adenine dinucleotide phosphate - reduced [cytosol] + Taxol c [cytosol] + Enzyme_GPR_152. P4502C8_k1, encoded by 1558_AT1 or 1558_AT2.
- Enzyme_GPR_152_complex => H2O [cytosol] + Nicotinamide adenine dinucleotide phosphate [cytosol] + Htaxol c [cytosol] + Enzyme_GPR_152. Cytochrome P450 2C8, encoded by 1558_AT1 or 1558_AT2.
- O2 [cytosol] + H+ [cytosol] + Nicotinamide adenine dinucleotide phosphate - reduced [cytosol] + Tolbutamide c [cytosol] + Enzyme_GPR_153 => Enzyme_GPR_153_complex. Cytochrome P450 2C9, encoded by 1559_AT1.
- Enzyme_GPR_153_complex => O2 [cytosol] + H+ [cytosol] + Nicotinamide adenine dinucleotide phosphate - reduced [cytosol] + Tolbutamide c [cytosol] + Enzyme_GPR_153. P4502C9_k1, encoded by 1559_AT1.
- Enzyme_GPR_153_complex => H2O [cytosol] + Nicotinamide adenine dinucleotide phosphate [cytosol] + 4mtolbutamide c [cytosol] + Enzyme_GPR_153. Cytochrome P450 2C9, encoded by 1559_AT1.
- O2 [cytosol] + H+ [cytosol] + Nicotinamide adenine dinucleotide phosphate - reduced [cytosol] + Debrisoquine c [cytosol] + Enzyme_GPR_156 => Enzyme_GPR_156_complex. Cytochrome P450 2D6, encoded by 1565_AT1.
- Enzyme_GPR_156_complex => O2 [cytosol] + H+ [cytosol] + Nicotinamide adenine dinucleotide phosphate - reduced [cytosol] + Debrisoquine c [cytosol] + Enzyme_GPR_156. P4502D6_k1, encoded by 1565_AT1.
- Enzyme_GPR_156_complex => H2O [cytosol] + Nicotinamide adenine dinucleotide phosphate [cytosol] + 4hdebrisoquine c [cytosol] + Enzyme_GPR_156. Cytochrome P450 2D6, encoded by 1565_AT1.
- O2 [cytosol] + H+ [cytosol] + Nicotinamide adenine dinucleotide phosphate - reduced [cytosol] + Npthl c [cytosol] + Enzyme_GPR_158 => Enzyme_GPR_158_complex. Cytochrome P450 2F1, encoded by 1572_AT1.
- Enzyme_GPR_158_complex => O2 [cytosol] + H+ [cytosol] + Nicotinamide adenine dinucleotide phosphate - reduced [cytosol] + Npthl c [cytosol] + Enzyme_GPR_158. P4502F1_k1, encoded by 1572_AT1.
- Enzyme_GPR_158_complex => H2O [cytosol] + Nicotinamide adenine dinucleotide phosphate [cytosol] + Onpthl c [cytosol] + Enzyme_GPR_158. Cytochrome P450 2F1, encoded by 1572_AT1.
- O2 [cytosol] + H+ [cytosol] + Nicotinamide adenine dinucleotide phosphate - reduced [cytosol] + Aflatoxin c [cytosol] + Enzyme_GPR_160 => Enzyme_GPR_160_complex. Cytochrome P450 3A5, encoded by 1577_AT1.
- Enzyme_GPR_160_complex => O2 [cytosol] + H+ [cytosol] + Nicotinamide adenine dinucleotide phosphate - reduced [cytosol] + Aflatoxin c [cytosol] + Enzyme_GPR_160. P4503A5_k1, encoded by 1577_AT1.
- Enzyme_GPR_160_complex => H2O [cytosol] + Nicotinamide adenine dinucleotide phosphate [cytosol] + Eaflatoxin c [cytosol] + Enzyme_GPR_160. Cytochrome P450 3A5, encoded by 1577_AT1.
- O2 [endoplasmic reticulum] + H+ [endoplasmic reticulum] + Nicotinamide adenine dinucleotide phosphate - reduced [endoplasmic reticulum] + Ebastine c [endoplasmic reticulum] + Enzyme_GPR_660 => Enzyme_GPR_660_complex. Cytochrome p450 4F12/4F2, encoded by 66002_AT1.
- Enzyme_GPR_660_complex => O2 [endoplasmic reticulum] + H+ [endoplasmic reticulum] + Nicotinamide adenine dinucleotide phosphate - reduced [endoplasmic reticulum] + Ebastine c [endoplasmic reticulum] + Enzyme_GPR_660. P4504F123r_k1, encoded by 66002_AT1.
- Enzyme_GPR_660_complex => H2O [endoplasmic reticulum] + Nicotinamide adenine dinucleotide phosphate [endoplasmic reticulum] + Ebastineoh c [endoplasmic reticulum] + Enzyme_GPR_660. Cytochrome p450 4F12/4F2, encoded by 66002_AT1.

Genes: 6799_AT1, 6817_AT3, 6799_AT2, 6818_AT2, 6817_AT2, 6818_AT1, 6817_AT1, 6817_AT4, 6818_AT3, 6817_AT5, 1579_AT1, 1553_AT1, 1548_AT1, 1562_AT1, 1557_AT1, 1558_AT1, 1558_AT2, 1559_AT1, 1565_AT1, 1571_AT1, 1572_AT1, 1577_AT1, 66002_AT1